# Cardiolipin Biosynthesis CL(a-15:0/i-20:0/21:0/a-21:0) (PW499856)

Organism: Homo sapiens
Category: Metabolic

## Description
Cardiolipin (CL) is an important component of the inner mitochondrial membrane where it constitutes about 20% of the total lipid composition. It is essential for the optimal function of numerous enzymes that are involved in mitochondrial energy metabolism (Wikipedia). Cardiolipin biosynthesis occurs mainly in the mitochondria, but there also exists an alternative synthesis route for CDP-diacylglycerol that takes place in the endoplasmic reticulum. This second route may supplement this pathway. All membrane-localized enzymes are coloured dark green in the image. First, dihydroxyacetone phosphate (or glycerone phosphate) from glycolysis is used by the cytosolic enzyme glycerol-3-phosphate dehydrogenase [NAD(+)] to synthesize sn-glycerol 3-phosphate. Second, the mitochondrial outer membrane enzyme glycerol-3-phosphate acyltransferase esterifies an acyl-group to the sn-1 position of sn-glycerol 3-phosphate to form 1-acyl-sn-glycerol 3-phosphate (lysophosphatidic acid or LPA). Third, the enzyme 1-acyl-sn-glycerol-3-phosphate acyltransferase converts LPA into phosphatidic acid (PA or 1,2-diacyl-sn-glycerol 3-phosphate) by esterifying an acyl-group to the sn-2 position of the glycerol backbone. PA is then transferred to the inner mitochondrial membrane to continue cardiolipin synthesis. Fourth, magnesium-dependent phosphatidate cytidylyltransferase catalyzes the conversion of PA into CDP-diacylglycerol. Fifth, CDP-diacylglycerol--glycerol-3-phosphate 3-phosphatidyltransferase synthesizes phosphatidylglycerophosphate (PGP). Sixth, phosphatidylglycerophosphatase and protein-tyrosine phosphatase dephosphorylates PGP to form phosphatidylglycerol (PG). Last, cardiolipin synthase catalyzes the synthesis of cardiolipin by transferring a phosphatidyl group from a second CDP-diacylglycerol to PG. It requires a divalent metal cation cofactor.

## Reactions among these elements
1. Dihydroxyacetone phosphate + NADH => Glycerol 3-phosphate + NAD; catalyst: Glycerol-3-phosphate dehydrogenase [NAD(+)], cytoplasmic (GPD1)

## Proteins
Glycerol-3-phosphate dehydrogenase [NAD(+)], cytoplasmic (GPD1, P21695); 1-Acyl-sn-glycerol-3-phosphate acyltransferase epsilon (AGPAT5, Q9NUQ2); Phosphatidate cytidylyltransferase 2 (CDS2, O95674); CDP-diacylglycerol--glycerol-3-phosphate 3-phosphatidyltransferase, mitochondrial (PGS1, Q32NB8); Phosphatidylglycerophosphatase and protein-tyrosine phosphatase 1 (PTPMT1, Q8WUK0); Cardiolipin synthase (CRLS1, Q9UJA2); Glycerol-3-phosphate acyltransferase

## Genes in the diagram
GPAM

## Metabolites
Anteisopentadecanoyl-CoA; CDP-DG(a-15:0/i-20:0); Coenzyme A; Cytidine monophosphate; Cytidine triphosphate; Dihydroxyacetone phosphate; Glycerol 3-phosphate; Hydrogen Ion; Isoeicosanoyl-CoA; NAD; NADH; PG(16:0/16:0); Phosphate; Pyrophosphate; Water

## References
PMID 16678169, PMID 21173190, PMID 22409430